Porphyrin and chlorophyll metabolism in Desulfurococcus fermentans DSM 16532
Subsystem of Path2Models BMID000000142122, a genome-scale metabolic model of Desulfurococcus fermentans DSM 16532. It holds 2 reactions and 2 genes.
The model assigns no subsystems; reactions are grouped by the KEGG pathway of their KEGG reaction, so a group may be only a fragment of its pathway. Arrows are two-way because the pipeline did not curate directions.

reaction | equation | compartment | EC | gene rule | PMID
MNXR2250_i: Fe(II):oxygen oxidoreductase | 4 H(+) + 4 Fe(2+) + dioxygen <-> 4 Fe(3+) + 2 H2O | intracellular | 1.16.3.1 | DESFE_RS01525 | -
MNXR48752_i: L-glutamate:tRNA(Glu) ligase (AMP-forming) | ATP + L-glutamate + tRNA(Glu) <-> diphosphate(3-) + AMP + L-glutamyl-tRNA(Glu) | intracellular | 6.1.1.17, 6.1.1.24 | DESFE_RS07325 | -